One subsystem of Model Exported from COBRA Toolbox (Bhagyasri20/Bhagya-sri_projects), a genome-scale metabolic model of Homo sapiens: 27 reactions and 6 genes.

reaction | equation | compartment | EC | gene rule | PMID
Heparan Sulfate Proteoglycan Protease, Lysosomal (Endosome) | Water + Heparan Sulfate Proteoglycan => Protein-Linked Serine Residue (Glycosaminoglycan Attachment Site) + Heparan Sulfate, Free Chain | lysosome | 1.1.1.62 | - | 12782143, 8993162
N-Acetylglucosamine-6-Sulfatase, Lysosomal | Water + Heparan Sulfate, Free Chain <=> Proton + Sulfate + Heparan Sulfate, Degradation Product 1 | lysosome | 3.1.6.14 | GNS | 3196333, 3689314, 3689315
Heparan-N-Sulfatase, Lysosomal | Water + Heparan Sulfate, Degradation Product 1 => Proton + Sulfate + Heparan Sulfate, Degradation Product 2 | lysosome | 3.10.1.1 | SGSH | 7493035, 8993162, 9405287
Heparan-Glucosaminide N-Acetyltransferase, Lysosomal | Acetyl Coenzyme A [cytoplasm] + Heparan Sulfate, Degradation Product 2 [lysosome] => Coenzyme A [cytoplasm] + Proton [lysosome] + Heparan Sulfate, Degradation Product 3 [lysosome] | several | 2.3.1.78 | - | 15591281, 8993162
Alpha-N-Acetylglucosaminidase, Lysosomal | Water + Heparan Sulfate, Degradation Product 3 => N-Acetyl-D-Glucosamine + Heparan Sulfate, Degradation Product 4 | lysosome | 3.2.1.50 | NAGLU | 1783617, 8776591, 8993162
Alpha-L-Iduronidase, Lysosomal | Water + Heparan Sulfate, Degradation Product 4 => Heparan Sulfate, Degradation Product 5 + L-Iduronate | lysosome | 3.2.1.76 | IDUA | 1946389, 2470345
N-Acetylglucosamine-6-Sulfatase, Lysosomal | Water + Heparan Sulfate, Degradation Product 5 <=> Proton + Sulfate + Heparan Sulfate, Degradation Product 6 | lysosome | 3.1.6.14 | GNS | 3196333, 3689314, 3689315
Heparan-N-Sulfatase, Lysosomal | Water + Heparan Sulfate, Degradation Product 6 => Proton + Sulfate + Heparan Sulfate, Degradation Product 7 | lysosome | 3.10.1.1 | SGSH | 7493035, 8993162, 9405287
Heparan-Glucosaminide N-Acetyltransferase, Lysosomal | Acetyl Coenzyme A [cytoplasm] + Heparan Sulfate, Degradation Product 7 [lysosome] => Coenzyme A [cytoplasm] + Proton [lysosome] + Heparan Sulfate, Degradation Product 8 [lysosome] | several | 2.3.1.78 | - | 15591281, 8993162
Alpha-N-Acetylglucosaminidase, Lysosomal | Water + Heparan Sulfate, Degradation Product 8 => N-Acetyl-D-Glucosamine + Heparan Sulfate, Degradation Product 9 | lysosome | 3.2.1.50 | NAGLU | 1783617, 8776591, 8993162
Beta-Glucuronidase, Lysosomal | Water + Heparan Sulfate, Degradation Product 9 => D-Glucuronate + Heparan Sulfate, Degradation Product 10 | lysosome | 3.2.1.31 | GUSB | 3468507, 3924735, 3987656
N-Acetylglucosamine-3-Sulfatase, Lysosomal | Water + Heparan Sulfate, Degradation Product 10 <=> Proton + Sulfate + Heparan Sulfate, Degradation Product 11 | lysosome | 3.1.6.15 | - | 7396957, 8993162
N-Acetylglucosamine-6-Sulfatase, Lysosomal | Water + Heparan Sulfate, Degradation Product 11 <=> Proton + Sulfate + Heparan Sulfate, Degradation Product 12 | lysosome | 3.1.6.14 | GNS | 3196333, 3689314, 3689315
Heparan-N-Sulfatase, Lysosomal | Water + Heparan Sulfate, Degradation Product 12 => Proton + Sulfate + Heparan Sulfate, Degradation Product 13 | lysosome | 3.10.1.1 | SGSH | 7493035, 8993162, 9405287
Heparan-Glucosaminide N-Acetyltransferase, Lysosomal | Acetyl Coenzyme A [cytoplasm] + Heparan Sulfate, Degradation Product 13 [lysosome] => Coenzyme A [cytoplasm] + Proton [lysosome] + Heparan Sulfate, Degradation Product 14 [lysosome] | several | 2.3.1.78 | - | 15591281, 8993162
Alpha-N-Acetylglucosaminidase, Lysosomal | Water + Heparan Sulfate, Degradation Product 14 => N-Acetyl-D-Glucosamine + Heparan Sulfate, Degradation Product 15 | lysosome | 3.2.1.50 | NAGLU | 1783617, 8776591, 8993162
Iduronate-2-Sulfatase, Lysosomal | Water + Heparan Sulfate, Degradation Product 15 => Proton + Sulfate + Heparan Sulfate, Degradation Product 16 | lysosome | 3.1.6.13 | IDS or IDS | 2122463, 8244397, 8530090, 8993162
Alpha-L-Iduronidase, Lysosomal | Water + Heparan Sulfate, Degradation Product 16 => L-Iduronate + Heparan Sulfate, Degradation Product 17 | lysosome | 3.2.1.76 | IDUA | 1946389, 2470345
N-Acetylglucosamine-3-Sulfatase, Lysosomal | Water + Heparan Sulfate, Degradation Product 17 <=> Proton + Sulfate + Heparan Sulfate, Degradation Product 18 | lysosome | 3.1.6.15 | - | 7396957, 8993162
Heparan-N-Sulfatase, Lysosomal | Water + Heparan Sulfate, Degradation Product 18 => Proton + Sulfate + Heparan Sulfate, Degradation Product 19 | lysosome | 3.10.1.1 | SGSH | 7493035, 8993162, 9405287
Heparan-Glucosaminide N-Acetyltransferase, Lysosomal | Acetyl Coenzyme A [cytoplasm] + Heparan Sulfate, Degradation Product 19 [lysosome] => Coenzyme A [cytoplasm] + Proton [lysosome] + Heparan Sulfate, Degradation Product 20 [lysosome] | several | 2.3.1.78 | - | 15591281, 8993162
Alpha-N-Acetylglucosaminidase, Lysosomal | Water + Heparan Sulfate, Degradation Product 20 => N-Acetyl-D-Glucosamine + Idoa2S-Beta-1,4-GlcNac(3S)-Alpha-1,4-Glca-Beta-1,3-Gal-Beta-1,3-Gal-Beta-1,4-Xylose | lysosome | 3.2.1.50 | NAGLU | 1783617, 8776591, 8993162
Iduronate-2-Sulfatase, Lysosomal | Water + Idoa2S-Beta-1,4-GlcNac(3S)-Alpha-1,4-Glca-Beta-1,3-Gal-Beta-1,3-Gal-Beta-1,4-Xylose => Proton + Sulfate + Idoa-Beta-1,4-GlcNac(3S)-Alpha-1,4-Glca-Beta-1,3-Gal-Beta-1,3-Gal-Beta-1,4-Xylose | lysosome | 3.1.6.13 | IDS or IDS | 2122463, 8244397, 8530090, 8993162
Alpha-L-Iduronidase, Lysosomal | Water + Idoa-Beta-1,4-GlcNac(3S)-Alpha-1,4-Glca-Beta-1,3-Gal-Beta-1,3-Gal-Beta-1,4-Xylose => L-Iduronate + GlcNac(3S)-Alpha-1,4-Glca-Beta-1,3-Gal-Beta-1,3-Gal-Beta-1,4-Xylose | lysosome | 3.2.1.76 | IDUA | 1946389, 2470345
N-Acetylglucosamine-3-Sulfatase, Lysosomal | Water + GlcNac(3S)-Alpha-1,4-Glca-Beta-1,3-Gal-Beta-1,3-Gal-Beta-1,4-Xylose <=> Proton + Sulfate + GlcNac-Glca-(Gal)2-Xyl | lysosome | 3.1.6.15 | - | 7396957, 8993162
Alpha-N-Acetylglucosaminidase, Lysosomal | Water + GlcNac-Glca-(Gal)2-Xyl => N-Acetyl-D-Glucosamine + Glca-Beta-1,3-Gal-Beta-1,3-Gal-Beta-1,4-Xylose | lysosome | 3.2.1.50 | NAGLU | 1783617, 8776591, 8993162
Degradation of Proteoglycan Linkage Region, Lysosomal | 3 Water + Glca-Beta-1,3-Gal-Beta-1,3-Gal-Beta-1,4-Xylose => 2 D-Galactose + D-Glucuronate + Aldehydo-D-Xylose | lysosome | - | - | 8993162

Subsystem: Heparan sulfate degradation